Bile acid biosynthesis in Homo sapiens (part 2 of 2)
Subsystem of blankName (saracardoso/Metabolic_Models), a genome-scale metabolic model of Homo sapiens. It holds 230 reactions and 97 genes.

117. MAR01685, EC 1.14.13.15
   5beta-cholestane-3alpha,7alpha,26-triol + NADP+ -> 3alpha,7alpha-dihydroxy-5beta-cholestan-26-al + H+ + NADPH  (mitochondria)
   Genes: CYP27A1
   Evidence: PMID 1708392, 9660774 Closed in the default model.

118. MAR01693, EC 1.14.13.15
   3alpha,7alpha-dihydroxy-5beta-cholestan-26-al + NADPH + O2 -> 3alpha,7alpha-dihydroxy-5beta-cholestanate + H2O + NADP+  (mitochondria)
   Genes: CYP27A1
   Evidence: PMID 1708392, 9660774 Closed in the default model.

119. RE1807M, EC 1.14.13.67
   3alpha,7alpha-dihydroxy-5beta-cholestan-26-al + H2O + NADP+ -> 3alpha,7alpha-dihydroxy-5beta-cholestanate + 2 H+ + NADPH  (mitochondria)
   Genes: CYP27A1
   Evidence: PMID 9660774 Closed in the default model.

120. 5-Beta-Cytochrome P450, Family 27, Subfamily A, Polypeptide 1, EC 1.14.13.15
   5beta-cholestane-3alpha,7alpha,26-triol + H+ + NADPH + O2 -> 3alpha,7alpha-dihydroxy-5beta-cholestan-26-al + 2 H2O + NADP+  (mitochondria)
   Genes: CYP27A1 Closed in the default model.

121. RE1804M, EC 1.5.3.11
   5beta-cholestane-3alpha,7alpha,26-triol + NAD+ -> 3alpha,7alpha-dihydroxy-5beta-cholestan-26-al + H+ + NADH  (mitochondria)
   Genes: CYP27A1
   Evidence: PMID 9660774 Closed in the default model.

122. MAR01687, EC 1.14.15.15
   5beta-cholestane-3alpha,7alpha-diol + H+ + NADPH + O2 -> 5beta-cholestane-3alpha,7alpha,27-triol + H2O + NADP+  (mitochondria)
   Genes: CYP27A1
   Evidence: PMID 11454857 Closed in the default model.

123. MAR01689, EC 1.14.15.15
   5beta-cholestane-3alpha,7alpha,27-triol + NAD+ -> 3alpha,7alpha-dihydroxy-5beta-cholestan-27-al + H+ + NADH  (mitochondria)
   Genes: CYP27A1
   Evidence: PMID 9660774 Closed in the default model.

124. MAR01691, EC 1.14.13.15
   3alpha,7alpha-dihydroxy-5beta-cholestan-27-al + H2O + NADP+ -> 3alpha,7alpha-dihydroxy-5beta-cholestanate + 2 H+ + NADPH  (mitochondria)
   Genes: CYP27A1
   Evidence: PMID 9660774 Closed in the default model.

125. MAR01699, EC 6.2.1.28, 6.2.1.7
   3alpha,7alpha-dihydroxy-5beta-cholestanate + ATP + CoA -> 25(R)DHCA-CoA + AMP + PPi  (endoplasmic reticulum)
   Genes: SLC27A5 or SLC27A2
   Evidence: PMID 10198260, 12543708, 3183523 Closed in the default model.

126. MAR01700, EC 6.2.1.28, 6.2.1.7
   3alpha,7alpha-dihydroxy-5beta-cholestanate + ATP + CoA -> 25(R)DHCA-CoA + AMP + PPi  (peroxisome)
   Genes: SLC27A5 or SLC27A2
   Evidence: PMID 10198260, 12543708, 3183523

127. MAR01703, EC 5.1.99.4
   25(R)DHCA-CoA -> 25(S)DHCA-CoA  (peroxisome)
   Genes: AMACR
   Evidence: PMID 7649182, 11060344, 10655068 Closed in the default model.

128. MAR01704, EC 1.17.99.3
   25(S)DHCA-CoA + O2 -> 3alpha,7alpha-dihydroxy-5beta-cholest-24-enoyl-CoA + H2O2  (peroxisome)
   Genes: ACOX2
   Evidence: PMID 8943006, 8387517 Closed in the default model.

129. MAR01706, EC 4.2.1.107
   3alpha,7alpha-dihydroxy-5beta-cholest-24-enoyl-CoA + H2O -> (24R,25R)3alpha,7alpha,24-trihydroxy-5beta-cholestanoyl-CoA  (peroxisome)
   Genes: ACAA1 and EHHADH and HSD17B4
   Evidence: PMID 8902629

130. MAR01708, EC 4.2.1.107
   (24R,25R)3alpha,7alpha,24-trihydroxy-5beta-cholestanoyl-CoA + NAD+ -> 3alpha,7alpha-dihydroxy-24-oxo-5beta-cholestanoyl coa + H+ + NADH  (peroxisome)
   Genes: ACAA1 and EHHADH and HSD17B4
   Evidence: PMID 8902629

131. MAR01710, EC 2.3.1.176, 2.3.1.154
   3alpha,7alpha-dihydroxy-24-oxo-5beta-cholestanoyl coa + CoA -> chenodeoxycholoyl-CoA + propanoyl-CoA  (peroxisome)
   Genes: ACAA1 or SCP2 or MYO5B
   Evidence: PMID 1703300, 10706581

132. MAR01720, EC 2.3.1.65
   chenodeoxycholoyl-CoA + taurine -> CoA + taurochenodeoxycholate  (peroxisome)
   Genes: BAAT
   Evidence: PMID 12810727, 6884990

133. Bile Acid Coenzyme A: Amino Acid N-Acyltransferase, EC 2.3.1.65
   chenodeoxycholoyl-CoA + glycine -> CoA + glycochenodeoxycholate  (peroxisome)
   Genes: BAAT Closed in the default model.

134. Hydroxysteroid (17-Beta) Dehydrogenase 4
   (24R,25R)3alpha,7alpha,24-trihydroxy-5beta-cholestanoyl-CoA + 2 H+ + 2 NADPH + O2 -> 3alpha,7alpha-dihydroxy-5beta-cholest-24-enoyl-CoA + 3 H2O + 2 NADP+  (peroxisome)
   Genes: HSD17B4 Closed in the default model.

135. Acyl-Coenzyme A Oxidase 2, Branched Chain, EC 1.3.3.6
   3alpha,7alpha-dihydroxy-5beta-cholest-24-enoyl-CoA + FADH2 + 0.5 O2 -> (24R,25R)3alpha,7alpha,24-trihydroxy-5beta-cholestanoyl-CoA + FAD  (peroxisome)
   Genes: ACOX2
   Evidence: PMID 11181649 Closed in the default model.

136. Peroxisomal Thiolase 2, EC 2.7.7.4
   7 3alpha,7alpha-dihydroxy-5beta-cholest-24-enoyl-CoA + 3 CO2 + 8 CoA + 2 H2O -> 8 propanoyl-CoA + 7 Chenodeoxyglycocholoyl Coenzyme A  (peroxisome)
   Genes: SCP2
   Evidence: PMID 1703300

137. Bile Acid Coenzyme A: Amino Acid N-Acyltransferase, EC 2.3.1.65
   glycine + Chenodeoxyglycocholoyl Coenzyme A -> CoA + glycochenodeoxycholate  (peroxisome)
   Genes: BAAT

138. Alpha-Methylacyl Coenzyme A Racemase (Reductase), EC 5.1.99.4
   25(R)DHCA-CoA + 0.5 O2 -> 3alpha,7alpha-dihydroxy-5beta-cholest-24-enoyl-CoA + H2O  (peroxisome)
   Genes: AMACR

139. Propionyl Coenzyme A C2-Trimethyltridecanoyltransferase, EC 2.3.1.154
   25(R)DHCA-CoA + CoA + O2 -> chenodeoxycholoyl-CoA + H2O + propanoyl-CoA  (peroxisome)
   Genes: SCP2
   Evidence: PMID 10706581

140. MAR01727, EC 6.2.1.7
   AMP + chenodeoxycholoyl-CoA + PPi -> ATP + chenodiol + CoA  (endoplasmic reticulum)
   Genes: SLC27A5 or SLC27A2
   Evidence: PMID 10749848, 10884298, 15026425, 438652, 6173037 Closed in the default model.

141. MAR01735, EC 1.14.13.98
   cholesterol + H+ + NADPH + O2 -> 24-hydroxycholesterol + H2O + NADP+  (cytosol)
   Genes: CYP46A1
   Evidence: PMID 14640697, 10377398

142. MAR01737, EC 1.14.13.99
   24-hydroxycholesterol + H+ + NADPH + O2 -> cholest-5-ene-3beta,7alpha,24(S)-triol + H2O + NADP+  (cytosol)
   Genes: CYP39A1
   Evidence: PMID 10748047 Closed in the default model.

143. MAR01738, EC 1.1.1.181
   cholest-5-ene-3beta,7alpha,24(S)-triol + NAD+ -> 4-cholesten-7alpha,24(S)-diol-3-one + H+ + NADH  (cytosol)
   Genes: HSD3B7
   Evidence: PMID 12679481, 11067870 Closed in the default model.

144. MAR01739, EC 1.14.13.95
   4-cholesten-7alpha,24(S)-diol-3-one + H+ + NADPH + O2 -> 4-cholesten-7alpha,12alpha,24(S)-triol-3-one + H2O + NADP+  (cytosol)
   Genes: CYP8B1
   Evidence: PMID 10051404 Closed in the default model.

145. MAR01740, EC 1.3.1.3
   4-cholesten-7alpha,12alpha,24(S)-triol-3-one + H+ + NADPH -> 5beta-cholestan-7alpha,12alpha,24(S)-triol-3-one + NADP+  (cytosol)
   Genes: AKR1D1
   Evidence: PMID 7508385 Closed in the default model.

146. MAR01742, EC 1.1.1.50
   5beta-cholestan-7alpha,12alpha,24(S)-triol-3-one + H+ + NADPH -> 5beta-cholestan-3alpha,7alpha,12alpha,24(S)-tetrol + NADP+  (cytosol)
   Genes: AKR1C4
   Evidence: PMID 11158055 Closed in the default model.

147. MAR01741, EC 1.3.1.3
   4-cholesten-7alpha,24(S)-diol-3-one + H+ + NADPH -> 5beta-cholestan-7alpha,24(S)-diol-3-one + NADP+  (cytosol)
   Genes: AKR1D1
   Evidence: PMID 7508385 Closed in the default model.

148. MAR01743, EC 1.1.1.50
   5beta-cholestan-7alpha,24(S)-diol-3-one + H+ + NADPH -> 5beta-cholestan-3alpha,7alpha,24(S)-triol + NADP+  (cytosol)
   Genes: AKR1C4
   Evidence: PMID 11158055 Closed in the default model.

149. MAR01746, EC 1.14.13.15
   5beta-cholestan-3alpha,7alpha,12alpha,24(S)-tetrol + H+ + NADPH + O2 -> 5beta-cholestan-3alpha,7alpha,12alpha,24(S),27-pentol + H2O + NADP+  (mitochondria)
   Genes: CYP27A1
   Evidence: PMID 1708392, 2019602, 9660774 Closed in the default model.

150. MAR01748, EC 1.14.13.15
   5beta-cholestan-3alpha,7alpha,12alpha,24(S),27-pentol + H+ + NADPH + O2 -> 3alpha,7alpha,12alpha,24(S)-tetrahydroxy-5beta-cholestan-27-al + 2 H2O + NADP+  (mitochondria)
   Genes: CYP27A1
   Evidence: PMID 1708392, 9660774 Closed in the default model.

151. MAR01750, EC 1.14.13.15
   3alpha,7alpha,12alpha,24(S)-tetrahydroxy-5beta-cholestan-27-al + NADPH + O2 -> H2O + NADP+ + tetraHCA  (mitochondria)
   Genes: CYP27A1
   Evidence: PMID 1708392, 9660774 Closed in the default model.

152. MAR01747, EC 1.14.13.15
   5beta-cholestan-3alpha,7alpha,24(S)-triol + H+ + NADPH + O2 -> 5beta-cholestan-3alpha,7alpha,24(S),27-tetrol + H2O + NADP+  (mitochondria)
   Genes: CYP27A1
   Evidence: PMID 1708392, 2019602, 9660774 Closed in the default model.

153. MAR01749, EC 1.14.13.15
   5beta-cholestan-3alpha,7alpha,24(S),27-tetrol + H+ + NADPH + O2 -> 3alpha,7alpha,24(S)-trihydroxy-5beta-cholestan-27-al + 2 H2O + NADP+  (mitochondria)
   Genes: CYP27A1
   Evidence: PMID 1708392, 9660774 Closed in the default model.

154. MAR01751, EC 1.14.13.15
   3alpha,7alpha,24(S)-trihydroxy-5beta-cholestan-27-al + NADPH + O2 -> 3,7,24THCA + H2O + NADP+  (mitochondria)
   Genes: CYP27A1
   Evidence: PMID 1708392, 9660774 Closed in the default model.

155. MAR01754, EC 6.2.1.7
   ATP + CoA + tetraHCA -> 25(R)TetraHCA-CoA + AMP + PPi  (cytosol)
   Genes: SLC27A5 or SLC27A2
   Evidence: PMID 10479480, 10749848, 11980911 Closed in the default model.

156. MAR01756, EC 6.2.1.7
   3,7,24THCA + ATP + CoA -> 3,7,24THCA-CoA + AMP + PPi  (cytosol)
   Genes: SLC27A5 or SLC27A2
   Evidence: PMID 10479480, 10749848, 11980911 Closed in the default model.

157. MAR01760, EC 5.1.99.4
   25(R)TetraHCA-CoA -> (24R,25R)3alpha,7alpha,12alpha,24-tetrahydroxy-5beta-cholestanoyl-CoA  (peroxisome)
   Genes: AMACR
   Evidence: PMID 7649182, 11060344, 10655068 Closed in the default model.

158. MAR01761, EC 5.1.99.4
   3,7,24THCA-CoA -> (24R,25R)3alpha,7alpha,24-trihydroxy-5beta-cholestanoyl-CoA  (peroxisome)
   Genes: AMACR
   Evidence: PMID 7649182, 11060344, 10655068 Closed in the default model.

159. MAR01762, EC 1.14.13.15
   cholesterol + H+ + NADPH + O2 -> 27-hydroxycholesterol + H2O + NADP+  (mitochondria)
   Genes: CYP27A1
   Evidence: PMID 1708392 Closed in the default model.

160. MAR01765, EC 1.14.13.100
   27-hydroxycholesterol + H+ + NADPH + O2 -> cholest-5-ene-3beta,7alpha,27-triol + H2O + NADP+  (cytosol)
   Genes: CYP7B1
   Evidence: PMID 10588945 Closed in the default model.

161. MAR01766, EC 1.1.1.181
   cholest-5-ene-3beta,7alpha,27-triol + NAD+ -> 4-cholesten-7alpha,27-diol-3-one + H+ + NADH  (cytosol)
   Genes: HSD3B7
   Evidence: PMID 12679481, 11067870 Closed in the default model.

162. MAR01767, EC 1.14.13.95
   4-cholesten-7alpha,27-diol-3-one + H+ + NADPH + O2 -> 4-cholesten-7alpha,12alpha,27-triol-3-one + H2O + NADP+  (cytosol)
   Genes: CYP8B1
   Evidence: PMID 10051404 Closed in the default model.

163. MAR01768, EC 1.3.1.3
   4-cholesten-7alpha,12alpha,27-triol-3-one + H+ + NADPH -> 5beta-cholestan-7alpha,12alpha,27-triol-3-one + NADP+  (cytosol)
   Genes: AKR1D1
   Evidence: PMID 7508385 Closed in the default model.

164. MAR01770, EC 1.1.1.50
   5beta-cholestan-7alpha,12alpha,27-triol-3-one + H+ + NADPH -> 5beta-cholestane-3alpha,7alpha,12alpha,26-tetrol + NADP+  (cytosol)
   Genes: AKR1C4
   Evidence: PMID 11158055 Closed in the default model.

165. MAR01769, EC 1.3.1.3
   4-cholesten-7alpha,27-diol-3-one + H+ + NADPH -> 5beta-cholestan-7alpha,27-diol-3-one + NADP+  (cytosol)
   Genes: AKR1D1
   Evidence: PMID 7508385 Closed in the default model.

166. MAR01771, EC 1.1.1.50
   5beta-cholestan-7alpha,27-diol-3-one + H+ + NADPH -> 5beta-cholestane-3alpha,7alpha,26-triol + NADP+  (cytosol)
   Genes: AKR1C4
   Evidence: PMID 11158055 Closed in the default model.

167. MAR01776, EC 1.14.99.38
   cholesterol + H+ + NADPH + O2 -> 25-hydroxycholesterol + H2O + NADP+  (endoplasmic reticulum)
   Genes: CH25H
   Evidence: PMID 9852097

168. MAR01777, EC 1.14.13.100
   25-hydroxycholesterol + H+ + NADPH + O2 -> cholest-5-ene-3beta,7alpha,25-triol + H2O + NADP+  (endoplasmic reticulum)
   Genes: CYP7B1
   Evidence: PMID 10588945 Closed in the default model.

169. Cholest-5-Ene-3Beta, 7Alpha-Diol:NAD+ 3-Oxidoreductase Bile Acid Biosynthesis, EC 1.1.1.181
   25-hydroxycholesterol + NADP+ -> 7alpha-hydroxycholest-4-en-3-one + H+ + NADPH  (endoplasmic reticulum)
   Genes: HSD3B7
   Evidence: PMID 12679481 Closed in the default model.

170. MAR01781, EC 1.14.99.38
   cholesterol + H+ + NADPH + O2 -> 20-hydroxycholesterol + H2O + NADP+  (endoplasmic reticulum)
   Genes: CH25H
   Evidence: PMID 9852097 Closed in the default model.

171. MAR01783, EC 1.1.1.145, 5.3.3.1
   20-hydroxycholesterol + NAD+ -> 7alpha-hydroxycholest-4-en-3-one + H+ + NADH  (endoplasmic reticulum)
   Genes: HSD3B1 or HSD3B2
   Evidence: PMID 11067870, 11454857, 10599696, 1401999 Closed in the default model.

172. MAR01784, EC 1.14.99.38
   cholesterol + H+ + NADPH + O2 -> 26-hydroxycholesterol + H2O + NADP+  (mitochondria)
   Genes: CH25H
   Evidence: PMID 9852097 Closed in the default model.

173. RE2814M, EC 3.5.1.14
   26-hydroxycholesterol + NAD+ -> H+ + NADH + 7alpha-hydroxycholest-4-en-3-one  (mitochondria) Closed in the default model.

174. MAR01785, EC 1.14.99.38
   cholesterol + H+ + NADPH + O2 -> 26-hydroxycholesterol + H2O + NADP+  (endoplasmic reticulum)
   Genes: CH25H
   Evidence: PMID 9852097 Closed in the default model.

175. MAR01787
   26-hydroxycholesterol + NAD+ -> 7alpha-hydroxycholest-4-en-3-one + H+ + NADH  (endoplasmic reticulum) Closed in the default model.

176. Oxysterol 7Alpha-Hydroxylase
   26-hydroxycholesterol + H+ + NADPH + O2 -> H2O + NADP+ + cholest-5-ene-3beta,7alpha,27-triol  (endoplasmic reticulum)
   Genes: CYP7B1 Closed in the default model.

177. MAR01786, EC 1.14.99.38
   cholesterol + H+ + NADPH + O2 -> 26-hydroxycholesterol + H2O + NADP+  (cytosol)
   Genes: CH25H
   Evidence: PMID 9852097

178. MAR01797, EC 1.14.13.-
   26-hydroxycholesterol + H+ + NADPH + O2 -> cholest-5-ene-3beta,7alpha,27-triol + H2O + NADP+  (cytosol)
   Genes: CYP2E1 or CYP27A1
   Evidence: PMID 11181760, 11067870, 11454857 Closed in the default model.

179. MAR01810, EC 1.14.13.67
   5beta-cholestan-3alpha,7alpha,12alpha-triol + H+ + NADPH + O2 -> 5beta-cholestane-3alpha,7alpha,12alpha,25-tetrol + H2O + NADP+  (endoplasmic reticulum)
   Genes: CYP3A4
   Evidence: PMID 11454857, 9931427, 10706592

180. MAR01811, EC 1.14.13.15
   5beta-cholestane-3alpha,7alpha,12alpha,25-tetrol + H+ + NADPH + O2 -> 5beta-cholestane-3alpha,7alpha,12alpha,24s,25-pentol + H2O + NADP+  (endoplasmic reticulum)
   Genes: CYP27A1
   Evidence: PMID 11454857

181. MAR01813, EC 1.1.1.-
   3alpha,7alpha,12alpha,25-tetrahydroxy-5beta-cholestane-24-one + H+ + NADPH <-> 5beta-cholestane-3alpha,7alpha,12alpha,24s,25-pentol + NADP+  (endoplasmic reticulum)
   Genes: HSD17B14 or HSD3B7 or DHRS2 or HTATIP2 or RDH10 or MDH1B or RDH12 or CBR4 or CTBP1 or RDH13 or BDH2 or HSD11B1L or SDR9C7 or SDR16C5 or HSD11B2 or SDR42E2 or SDR42E1 or WWOX or AKR1C1 or ADH5 or AKR1B10 or HSD17B11 or AKR1C4 or HSD17B8 or AKR1B15 or RDH14
   Evidence: PMID 9931427, 10706592

182. MAR01831, EC 1.14.13.17
   cholate + H2O + NADP+ -> 3alpha,12alpha-dihydroxy-5beta-cholanate + H+ + NADPH + O2  (endoplasmic reticulum)
   Genes: CYP7A1
   Evidence: PMID 12393855, 11344576 Closed in the default model.

183. MAR01833, EC 6.2.1.7
   3alpha,12alpha-dihydroxy-5beta-cholanate + ATP + CoA -> AMP + deoxycholoyl-CoA + PPi  (endoplasmic reticulum)
   Genes: SLC27A5 or SLC27A2
   Evidence: PMID 6639941 Closed in the default model.

184. UDP-Glucuronosyltransferase (UGT) ER (deoxycholic acid), EC 2.4.1.17
   3alpha,12alpha-dihydroxy-5beta-cholanate + UDP-glucuronate -> UDP + Deoxycholic acid-24glucuronide, CDA-24G  (endoplasmic reticulum)
   Genes: UGT2B7 or UGT2A1
   Evidence: PMID 23756265, 21995321 Closed in the default model.

185. UDP-Glucuronosyltransferase (UGT) ER (deoxycholic acid), EC 2.4.1.17
   3alpha,12alpha-dihydroxy-5beta-cholanate + UDP-glucuronate -> UDP + Deoxycholic acid-3glucuronide, CDA-3G  (endoplasmic reticulum)
   Genes: UGT2B7 or UGT2A1
   Evidence: PMID 23756265, 21995321 Closed in the default model.

186. MAR01840, EC 1.14.13.95
   H+ + lithocholate + NADPH + O2 -> 3alpha,12alpha-dihydroxy-5beta-cholanate + H2O + NADP+  (endoplasmic reticulum)
   Genes: CYP8B1
   Evidence: PMID 11980911 Closed in the default model.

187. MAR01842, EC 6.2.1.-, 2.3.1.65
   AMP + H+ + PPi + taurolithocholate -> ATP + lithocholate + taurine  (peroxisome)
   Genes: BAAT
   Evidence: PMID 11980911, 11980911 Closed in the default model.

188. MAR01846, EC 2.8.2.14
   glycolithocholate + PAPS -> H+ + PAP + sulfoglycolithocholate  (cytosol)
   Genes: SULT2A1

189. MAR03908, EC 1.13.11.20
   cysteine + O2 -> 3-sulfinoalanine + 2 H+  (cytosol)
   Genes: CDO1
   Evidence: PMID 7524679

190. MAR03910, EC 4.1.1.15, 4.1.1.29
   3-sulfinoalanine + 2 H+ -> CO2 + hypotaurine  (cytosol)
   Genes: GAD1 or GAD2 or CSAD
   Evidence: PMID 1516767, 6128735, 6956856 Closed in the default model.

191. MAR08063
   2 3-sulfinoalanine + 2 H+ + O2 -> 2 L-cysteate  (cytosol) Closed in the default model.

192. MAR08065, EC 4.1.1.15, 4.1.1.29
   H+ + L-cysteate -> CO2 + taurine  (cytosol)
   Genes: GAD1 or GAD2 or CSAD Closed in the default model.

193. MAR04679, EC 1.13.11.19
   cysteamine + O2 -> H+ + hypotaurine  (cytosol)
   Genes: ADO
   Evidence: PMID 17153586, 17581819, 3657558

194. MAR08064
   2 3-sulfinoalanine + 2 H+ + O2 -> 2 L-cysteate  (mitochondria) Closed in the default model.

195. Cytochrome P450, Family 46, Subfamily A, Polypeptide 1
   cholesterol + H+ + NADPH + O2 -> H2O + NADP+ + 24-hydroxycholesterol  (endoplasmic reticulum)
   Genes: CYP46A1 Closed in the default model.

196. Oxysterol 7-Alpha-Hydroxylase, EC 1.14.13.15
   H+ + NADPH + O2 + 24-hydroxycholesterol -> H2O + NADP+ + cholest-5-ene-3beta,7alpha,24(S)-triol  (endoplasmic reticulum)
   Genes: CYP39A1 Closed in the default model.

197. Steroid Delta-Isomerase, EC 5.3.3.1
   NAD+ + 20-hydroxycholesterol -> H+ + NADH + 7alpha-hydroxycholest-4-en-3-one  (mitochondria)
   Genes: HSD3B1 or HSD3B2
   Evidence: PMID 10599696, 11067870, 11454857, 1401999 Closed in the default model.

198. 3Alpha-Hydroxysteroid 3-Dehydrogenase (Si-Specific), EC 1.1.1.50
   5beta-cholestane-3alpha,7alpha-diol + 2 NADP+ -> 2 H+ + 2 NADPH + 7alpha-hydroxycholest-4-en-3-one  (mitochondria)
   Evidence: PMID 11454857 Closed in the default model.

199. Formation of 7-Ketolithocholate
   H+ + NADPH + O2 + Chenodeoxycholate -> 2 H2O + NADP+ + 7-Ketolithocholate  (cytosol)
   Evidence: PMID 11344576, 6631218

200. Formation of Ursodeoxycholate
   H+ + NADPH + 7-Ketolithocholate -> NADP+ + ursodeoxycholate  (cytosol)
   Evidence: PMID 11344576, 6631218

201. Formation of Ursodeoxycholyl Coa
   ATP + CoA + ursodeoxycholate -> AMP + PPi + Ursodeoxycholyl Coenzyme A  (cytosol)
   Evidence: PMID 11344576, 6631218

202. Ursodeoxycholic acid sulfotransferase, EC 2.8.2.14
   PAPS + ursodeoxycholate -> H+ + PAP + Ursodeoxycholic acid 3-sulfate  (cytosol)
   Genes: SULT2A1
   Evidence: PMID 16949895, 19131563, 25210150

203. MAR10128
   ATP + CoA + ursodeoxycholate -> AMP + PPi + ursodeoxycholoyl-CoA  (cytosol)

204. MAR10129
   H2O + ursodeoxycholoyl-CoA -> CoA + H+ + ursodeoxycholate  (cytosol) Closed in the default model.

205. 3-dehydro-chenodehydroxycholic acid formation, EC 1.14.13.97
   H+ + NADPH + O2 + Chenodeoxycholate -> 2 H2O + NADP+ + 3-Dehydrochenodeoxychollyc acid; 7oxo-3alpha-hydroxy-5beta-cholan-24-oic acid  (cytosol)
   Genes: CYP3A4
   Evidence: PMID 15708356, 17263554 Closed in the default model.

206. UDP-Glucuronosyltransferase (UGT) (cholic acid), EC 2.4.1.17
   cholate + UDP-glucuronate -> UDP + Cholic acid-24glucuronide, CA-24G  (endoplasmic reticulum)
   Genes: UGT2A1
   Evidence: PMID 10529008, 8244999, 21995321, 23756265 Closed in the default model.

207. UDP-Glucuronosyltransferase (UGT) cytosolic (chenodeoxycholic acid), EC 2.4.1.17
   UDP-glucuronate + Chenodeoxycholate -> UDP + Chenodeoxycholic acid-24glucuronide, CDCA-24G  (cytosol)
   Genes: UGT2A3 or UGT2A1 or UGT1A3
   Evidence: PMID 17058234, 23756265, 25210150 Closed in the default model.

208. UDP-Glucuronosyltransferase (UGT) (chenodeoxycholic acid), EC 2.4.1.17
   UDP-glucuronate + Chenodeoxycholate -> UDP + Chenodeoxycholic acid-24glucuronide, CDCA-24G  (endoplasmic reticulum)
   Genes: UGT2A3 or UGT2A1 or UGT1A3
   Evidence: PMID 17058234, 23756265, 25210150 Closed in the default model.

209. UDP-Glucuronosyltransferase (UGT) cytosolic (chenodeoxycholic acid), EC 2.4.1.17
   UDP-glucuronate + Chenodeoxycholate -> UDP + Chenodeoxycholic acid-3glucuronide, CDCA-3G  (cytosol)
   Genes: UGT2A3 or UGT2B7 or UGT2A1
   Evidence: PMID 17058234, 23756265, 25210150, 16749861, 10529008 Closed in the default model.

210. UDP-Glucuronosyltransferase (UGT) ER (chenodeoxycholic acid), EC 2.4.1.17
   UDP-glucuronate + Chenodeoxycholate -> UDP + Chenodeoxycholic acid-3glucuronide, CDCA-3G  (endoplasmic reticulum)
   Genes: UGT2A3 or UGT2B7 or UGT2A1
   Evidence: PMID 17058234, 23756265, 25210150, 16749861, 10529008 Closed in the default model.

211. Chenodeoxycholic acid 6alpha-hydroxylase, EC 1.14.13.97
   H+ + NADPH + O2 + Chenodeoxycholate -> H2O + NADP+ + Hyocholic acid; gamma-Muricholate  (cytosol)
   Genes: CYP3A4
   Evidence: PMID 10216279, 17263554 Closed in the default model.

212. UDP-Glucuronosyltransferase (UGT) cytosolic (hyocholic acid), EC 2.4.1.17
   UDP-glucuronate + Hyocholic acid; gamma-Muricholate -> UDP + Hyocholic acid-24glucuronide, HCA-24G  (cytosol)
   Genes: UGT2A3 or UGT2B7 or UGT2A1
   Evidence: PMID 10529008, 8244999, 21995321, 23756265 Closed in the default model.

213. UDP-Glucuronosyltransferase (UGT) cytosolic (hyocholic acid), EC 2.4.1.17
   UDP-glucuronate + Hyocholic acid; gamma-Muricholate -> UDP + Hyocholic acid-6glucuronide, HCA-6G  (cytosol)
   Genes: UGT2B4 or UGT2B7
   Evidence: PMID 10529008, 8244999, 23756265 Closed in the default model.

214. UDP-Glucuronosyltransferase (UGT) (hyocholic acid), EC 2.4.1.17
   UDP-glucuronate + Hyocholic acid; gamma-Muricholate -> UDP + Hyocholic acid-24glucuronide, HCA-24G  (endoplasmic reticulum)
   Genes: UGT2A3 or UGT2B7 or UGT2A1
   Evidence: PMID 10529008, 8244999, 21995321, 23756265 Closed in the default model.

215. UDP-Glucuronosyltransferase (UGT) ER (hyocholic acid), EC 2.4.1.17
   UDP-glucuronate + Hyocholic acid; gamma-Muricholate -> UDP + Hyocholic acid-6glucuronide, HCA-6G  (endoplasmic reticulum)
   Genes: UGT2B4 or UGT2B7
   Evidence: PMID 10529008, 8244999, 23756265 Closed in the default model.

216. UDP-Glucuronosyltransferase (UGT) (hyodeoxycholic acid), EC 2.4.1.17
   UDP-glucuronate + hyodeoxycholate -> H+ + UDP + Hyodeoxycholic acid-24glucuronide, HDCA-24G  (endoplasmic reticulum)
   Genes: UGT2A3 or UGT2A1 or UGT1A3
   Evidence: PMID 10529008, 8244999, 21995321, 23756265 Closed in the default model.

217. UDP-Glucuronosyltransferase (UGT) ER (hyodeoxycholic acid), EC 2.4.1.17
   UDP-glucuronate + hyodeoxycholate -> H+ + UDP + Hyodeoxycholic acid-6glucuronide, HDCA-6G  (endoplasmic reticulum)
   Genes: UGT2A3 or UGT2B4 or UGT2B7 or UGT2A1
   Evidence: PMID 10529008, 8244999, 23756265 Closed in the default model.

218. UDP-Glucuronosyltransferase (UGT) ER (lithocholic acid), EC 2.4.1.17
   lithocholate + UDP-glucuronate -> UDP + Lithocholic acid-24glucuronide, CDCA-24G  (endoplasmic reticulum)
   Genes: UGT2A3 or UGT2B7 or UGT2A1 or UGT1A3
   Evidence: PMID 17058234, 23756265, 25210150 Closed in the default model.

219. UDP-Glucuronosyltransferase (UGT) ER (lithocholic acid), EC 2.4.1.17
   lithocholate + UDP-glucuronate -> UDP + Lithocholic acid-3glucuronide, CDCA-3G  (endoplasmic reticulum)
   Genes: UGT2A3 or UGT2B7 or UGT2A1
   Evidence: PMID 17058234, 23756265, 25210150, 16749861, 10529008, 21995321 Closed in the default model.

220. Taurodeoxycholic acid sulfotransferase, EC 2.8.2.14
   PAPS + taurodeoxycholate -> H+ + PAP + Taurodeoxycholic acid 3-sulfate  (cytosol)
   Genes: SULT2A1
   Evidence: PMID 16949895, 19131563, 25210150 Closed in the default model.

221. MAR10080
   ATP + CoA + alpha-muricholic acid -> AMP + PPi + alpha-muricholoyl-CoA  (cytosol)
   Evidence: PMID 17404808, 19498215 Closed in the default model.

222. MAR10092
   H2O + alpha-muricholoyl-CoA -> CoA + H+ + alpha-muricholic acid  (cytosol)
   Evidence: PMID 12810727, 6884990 Closed in the default model.

223. MAR10094, EC 6.2.1.7
   ATP + CoA + beta-muricholic acid -> AMP + PPi + beta-muricholoyl-CoA  (cytosol)
   Evidence: PMID 12810727, 6884990 Closed in the default model.

224. MAR10095
   H2O + beta-muricholoyl-CoA -> CoA + H+ + beta-muricholic acid  (cytosol)
   Evidence: PMID 12810727, 6884990 Closed in the default model.

225. MAR10097, EC 6.2.1.7
   ATP + CoA + omega-muricholic acid -> AMP + PPi + omega-muricholoyl-CoA  (cytosol)
   Evidence: PMID 12810727, 6884990 Closed in the default model.

226. MAR10098
   H2O + omega-muricholoyl-CoA -> CoA + H+ + omega-muricholic acid  (cytosol)
   Evidence: PMID 12810727, 6884990 Closed in the default model.

227. MAR10105, EC 6.2.1.7
   ATP + CoA + hyocholic acid -> AMP + PPi + hyocholoyl-CoA  (cytosol)
   Evidence: PMID 12810727, 6884990 Closed in the default model.

228. MAR10106
   H2O + hyocholoyl-CoA -> CoA + H+ + hyocholic acid  (cytosol)
   Evidence: PMID 12810727, 6884990 Closed in the default model.

229. MAR10111, EC 6.2.1.7
   ATP + CoA + dehydrocholic acid -> AMP + PPi + dehydrocholoyl-CoA  (cytosol)
   Evidence: PMID 12810727, 6884990 Closed in the default model.

230. MAR10112
   H2O + dehydrocholoyl-CoA -> CoA + H+ + dehydrocholic acid  (cytosol)
   Evidence: PMID 12810727, 6884990 Closed in the default model.